A KEGG organism pathway
Organism: Staphylococcus aureus subsp. aureus ST398 (MRSA) (Prokaryotes > Bacteria > Bacilli > Staphylococcus)
Genes are placed on KEGG's reference pathway by orthology. The organism may not use every step.

## Genes
recJ (SAPIG1699): single-stranded-DNA-specific exonuclease RecJ [K07462; EC 3.1.-.-]
SAPIG0446: single-stranded DNA-binding protein (SSB) (Helix-destabilizingprotein) [K03111]
SAPIG2139: single-strand binding protein family [K03111]
SAPIG0004: DNA replication and repair protein RecF [K03629]
recO (SAPIG1631): DNA repair protein RecO [K03584]
recR (SAPIG0546): recombination protein RecR [K06187]
recA (SAPIG1287): protein RecA [K03553]
SAPIG1744: DNA polymerase I (POL I) [K02335; EC 2.7.7.7]
ruvA (SAPIG1705): holliday junction DNA helicase RuvA [K03550]
ruvB (SAPIG1704): holliday junction DNA helicase RuvB [K03551; EC 5.6.2.4]
recG (SAPIG1226): ATP-dependent DNA helicase RecG [K03655; EC 5.6.2.4]
SAPIG1683: helicase, RecD/TraA family [K03581; EC 3.1.11.5]
SAPIG1756: DNA polymerase III subunit alpha [K02337; EC 2.7.7.7]
polC (SAPIG1266): DNA polymerase III, alpha subunit, Gram-positive type [K03763; EC 2.7.7.7]
dnaN (SAPIG0002): DNA polymerase III, beta subunit [K02338; EC 2.7.7.7]
SAPIG0544: DNA polymerase III subunit gamma/tau [K02343; EC 2.7.7.7]
holA (SAPIG1652): DNA polymerase III, delta subunit [K02340; EC 2.7.7.7]
SAPIG0550: DNA polymerase III delta' subunit [K02341; EC 2.7.7.7]
SAPIG1987: exonuclease [K02342; EC 2.7.7.7]
SAPIG1210: primosomal protein N' (ATP-dependent helicase PriA)(Replication factor Y) [K04066; EC 5.6.2.4]

Name of this pathway: Homologous recombination - Staphylococcus aureus subsp. aureus ST398 (MRSA)
KEGG pathway sug03440
Class: Genetic Information Processing > Replication and repair

Homologous recombination (HR) is essential for the accurate repair of DNA double-strand breaks (DSBs), potentially lethal lesions. HR takes place in the late S-G2 phase of the cell cycle and involves the generation of a single-stranded region of DNA, followed by strand invasion, formation of a Holliday junction, DNA synthesis using the intact strand as a template, branch migration and resolution. It is investigated that RecA/Rad51 family proteins play a central role. The breast cancer susceptibility protein Brca2 and the RecQ helicase BLM (Bloom syndrome mutated) are tumor suppressors that maintain genome integrity, at least in part, through HR.
